Path2Models BMID000000142771: D-Glutamine and D-glutamate metabolism
Organism: Helicobacter pylori Puno135
6 reactions and 6 genes.
The model assigns no subsystems; reactions are grouped by the KEGG pathway of their KEGG reaction, so a group may be only a fragment of its pathway. Arrows are two-way because the pipeline did not curate directions.

- H(+) + ADP + phosphate + UDP-N-acetylmuramoyl-L-alanyl-D-glutamate(4-) ⇌ UDP-N-acetylmuramoyl-L-alaninate(3-) + ATP + D-glutamate in the intracellular. UDP-N-acetylmuramoyl-L-alanine:D-glutamate ligase(ADP-forming) (EC 6.3.2.9), encoded by HPPN135_02425. KEGG R02783.
- L-glutamate ⇌ D-glutamate in the intracellular. glutamate racemase (EC 5.1.1.3), encoded by HPPN135_02710. KEGG R00260.
- H(+) + UDP-N-acetylmuramoyl-L-alaninate(3-) + ADP + phosphate ⇌ ATP + L-alanine zwitterion + UDP-N-acetyl-alpha-D-muramate in the intracellular. UDP-N-acetylmuramate:L-alanine ligase (ADP-forming) (EC 6.3.2.8), encoded by HPPN135_03085. KEGG R03193.
- H2O + L-glutamine zwitterion ⇌ NH4(+) + L-glutamate in the intracellular. L-Glutamine amidohydrolase (EC 1.4.1.13, 1.4.7.1, 3.5.1.2, 3.5.1.38, 4.3.3.6, 6.3.5.4, 6.3.5.5), encoded by HPPN135_02505. KEGG R00256.
- H2O + NADP(+) + L-glutamate ⇌ H(+) + NH4(+) + 2-oxoglutarate + NADPH in the intracellular. L-Glutamate:NADP+ oxidoreductase (deaminating) (EC 1.4.1.13, 1.4.1.2, 1.4.1.3, 1.4.1.4), encoded by HPPN135_05485 or HPPN135_03310. KEGG R00248.
- H2O + NAD(+) + L-glutamate ⇌ H(+) + NADH(2-) + NH4(+) + 2-oxoglutarate in the intracellular. L-glutamate:NAD+ oxidoreductase (deaminating) (EC 1.4.1.2, 1.4.1.3, 1.4.1.4), encoded by HPPN135_05485 or HPPN135_03310. KEGG R00243.

Genes: HPPN135_05485, HPPN135_03310, HPPN135_03085, HPPN135_02425, HPPN135_02710, HPPN135_02505